Lysine biosynthesis in Pseudomonas aeruginosa
Subsystem of Pseudomonas_aeruginosa_T6313_SEED_model (liaochen1988/Source_code_for_Pseudomonas_Metabolomics_Paper), a genome-scale metabolic model of Pseudomonas aeruginosa. It holds 8 reactions and 4 genes.
The model file names no subsystems; reactions are grouped by the subsystem or pathway that their identifiers have in BiGG, VMH, KEGG or MetaCyc, so a group may be only a fragment of its pathway.

1. rxn03012, EC 3.5.99.-
   L-2-Amino-6-oxopimelate → H2O + H+ + tetrahydrodipicolinate  (cytosol_0)
   Genes: unknown gene

2. Succinyl CoA 2 3 4 5 tetrahydropyridine 2 6 dicarboxylate N succinyltransferase, EC 2.3.1.117
   CoA + N-Succinyl-L-2-amino-6-oxopimelate → H2O + Succinyl-CoA + tetrahydrodipicolinate  (cytosol_0)
   Genes: fig|287.6629.peg.1449 or fig|287.6629.peg.1449

3. N-Succinyl-LL-2,6-diaminoheptanedioate amidohydrolase, EC 3.5.1.18
   H2O + N-Succinyl-L-2,6-diaminopimelate ⇌ Succinate + LL-2,6-Diaminopimelate  (cytosol_0)
   Genes: fig|287.6629.peg.4551

4. LL-2,6-Diaminoheptanedioate 2-epimerase, EC 5.1.1.7
   LL-2,6-Diaminopimelate ⇌ meso-2,6-Diaminopimelate  (cytosol_0)
   Genes: fig|287.6629.peg.6260

5. meso 2 6 diaminoheptanedioate carboxy lyase L lysine forming, EC 4.1.1.20
   H+ + meso-2,6-Diaminopimelate ⇌ CO2 + L-Lysine  (cytosol_0)
   Genes: fig|287.6629.peg.6259

6. UDP N acetylmuramoyl L alanyl D glutamate L meso 2 6 diaminoheptanedioate gamma ligase ADP forming, EC 6.3.2.13
   ATP + UDP-N-acetylmuramoyl-L-alanyl-D-glutamate + meso-2,6-Diaminopimelate → H+ + ADP + UDP-N-acetylmuramoyl-L-alanyl-D-gamma-glutamyl-meso-2-6-diaminopimelate + Phosphate  (cytosol_0)
   Genes: unknown gene

7. UDP N acetylmuramoyl L alanyl D glutamyl meso 2 6 diaminoheptanedioate D alanyl D alanine ligaseADP forming, EC 6.3.2.10, 6.3.2.15
   UDP-N-acetylmuramoyl-L-alanyl-D-gamma-glutamyl-meso-2-6-diaminopimelate + ATP + Ala-Ala → ADP + Phosphate + H+ + UDP-N-acetylmuramoyl-L-alanyl-D-glutamyl-6-carboxy-L-lysyl-D-alanyl- D-alanine  (cytosol_0)
   Genes: unknown gene

8. L-2-Aminoadipate:2-oxoglutarate aminotransferase, EC 2.6.1.39
   L-Glutamate + 2-Oxoadipate → L-2-Aminoadipate + 2-Oxoglutarate  (cytosol_0)
   Genes: unknown gene

Genes: fig|287.6629.peg.6260, fig|287.6629.peg.6259, fig|287.6629.peg.1449, fig|287.6629.peg.4551